Reactions with no subsystem in Escherichia coli (genome 562.33466) (part 4 of 4)
Subsystem of BiGGr 562_33466, a genome-scale metabolic model of Escherichia coli (genome 562.33466). It holds 579 reactions and 256 genes.

- 1-octadec-11-enoyl-sn-glycerol 3-phosphate + H2O => sn-glycerol 3-phosphate(2-) + hydron + oleate in the periplasm. Lysophospholipase L1 (2-acylglycerophosphotidate, n-C18:1) (periplasm), encoded by DIPFPMMO_03064.
- H2O + 1,2-dioctadec-11-enoyl-sn-glycerol 3-phosphate => 1,2-di-[(11Z)-octadecenoyl]glycerol + phosphate in the periplasm. Phosphatidate phosphatase (periplasmic, n-C18:1), encoded by DIPFPMMO_03940.
- H2O + Phosphatidylglycerol (dioctadec-11-enoyl, n-C18:1) => 2-Acyl-sn-glycero-3-phosphoglycerol (n-C18:1) + hydron + oleate in the periplasm. Phospholipase A1 (phosphatidylglycerol, n-C18:1) (periplasm), encoded by DIPFPMMO_01969.
- H2O + Phosphatidylglycerol (dioctadec-11-enoyl, n-C18:1) => 1-Acyl-sn-glycero-3-phosphoglycerol (n-C18:1) + hydron + oleate in the periplasm. Phospholipase A2 (phosphatidylglycerol, n-C18:1) (periplasm), encoded by DIPFPMMO_01969.
- 1-Acyl-sn-glycero-3-phosphoglycerol (n-C18:1) + H2O => sn-glycero-3-phosphoglycerol(1-) + hydron + oleate in the periplasm. Lysophospholipase L1 (2-acylglycerophosphoglycerol, n-C18:1) (periplasm), encoded by DIPFPMMO_03064.
- 2 Phosphatidylglycerol (didodecanoyl, n-C12:0) <=> Cardiolipin (tetradodecanoyl, n-C12:0) + glycerol in the periplasm. Cardiolipin synthase (periplasmic, n-C12:0), encoded by DIPFPMMO_03407 or DIPFPMMO_03851.
- Cardiolipin (tetradodecanoyl, n-C12:0) + H2O => hydron + 1,2-didodecanoyl-sn-glycerol 3-phosphate + Phosphatidylglycerol (didodecanoyl, n-C12:0) in the periplasm. Cardiolipin hydrolase (periplasm, n-C12:0), no gene assigned.
- H2O + 1,2-didodecanoyl-sn-glycerol 3-phosphate => 1,2-dilauroyl-sn-glycerol + phosphate in the periplasm. Phosphatidate phosphatase (periplasmic, n-C12:0), encoded by DIPFPMMO_03940.
- H2O + 1,2-didodecanoyl-sn-glycerol 3-phosphate => 1-lauroyl-sn-glycerol 3-phosphate(2-) + dodecanoate + hydron in the periplasm. Phospholipase A2 (phosphatidate, n-C12:0) (periplasm), encoded by DIPFPMMO_01969.
- H2O + 1,2-didodecanoyl-sn-glycerol 3-phosphate => 2-dodecanoyl-sn-glycerol 3-phosphate + dodecanoate in the periplasm. Phospholipase A1 (phosphatidate, n-C12:0) (periplasm), encoded by DIPFPMMO_01969.
- H2O + Phosphatidylglycerol (didodecanoyl, n-C12:0) => 2-Acyl-sn-glycero-3-phosphoglycerol (n-C12:0) + dodecanoate + hydron in the periplasm. Phospholipase A1 (phosphatidylglycerol, n-C12:0) (periplasm), encoded by DIPFPMMO_01969.
- H2O + Phosphatidylglycerol (didodecanoyl, n-C12:0) => 1-Acyl-sn-glycero-3-phosphoglycerol (n-C12:0) + dodecanoate + hydron in the periplasm. Phospholipase A2 (phosphatidylglycerol, n-C12:0) (periplasm), encoded by DIPFPMMO_01969.
- 1-Acyl-sn-glycero-3-phosphoglycerol (n-C12:0) + H2O => dodecanoate + sn-glycero-3-phosphoglycerol(1-) + hydron in the periplasm. Lysophospholipase L1 (2-acylglycerophosphoglycerol, n-C12:0) (periplasm), encoded by DIPFPMMO_03064.
- 2 Phosphatidylglycerol (dihexadecanoyl, n-C16:0) <=> Cardiolipin (tetrahexadecanoyl, n-C16:0) + glycerol in the periplasm. Cardiolipin synthase (periplasmic, n-C16:0), encoded by DIPFPMMO_03407 or DIPFPMMO_03851.
- Cardiolipin (tetrahexadecanoyl, n-C16:0) + H2O => hydron + 1,2-dihexadecanoyl-sn-glycerol-3-phosphate(2-) + Phosphatidylglycerol (dihexadecanoyl, n-C16:0) in the periplasm. Cardiolipin hydrolase (periplasm, n-C16:0), no gene assigned.
- Applipoprotein + Phosphatidylglycerol (dihexadecanoyl, n-C16:0) => 2-Acyl-sn-glycero-3-phosphoglycerol (n-C16:0) + Lipoprotein in the periplasm. Apolipoprotein N-acyltransferase (phosphatidylglycerol, periplasm), encoded by DIPFPMMO_04293 and DIPFPMMO_03275.
- H2O + Phosphatidylglycerol (dihexadecanoyl, n-C16:0) => 1-hexadecanoyl-sn-glycero-3-phospho-(1'-sn-glycerol)(1-) + hydron + hexadecanoate in the periplasm. Phospholipase A2 (phosphatidylglycerol, n-C16:0) (periplasm), encoded by DIPFPMMO_01969.
- H2O + Phosphatidylglycerol (dihexadecanoyl, n-C16:0) => 2-Acyl-sn-glycero-3-phosphoglycerol (n-C16:0) + hydron + hexadecanoate in the periplasm. Phospholipase A1 (phosphatidylglycerol, n-C16:0) (periplasm), encoded by DIPFPMMO_01969.
- H2O + 1,2-dihexadecanoyl-sn-glycerol-3-phosphate(2-) => 2-hexadecanoyl-sn-glycerol 3-phosphate + hexadecanoate in the periplasm. Phospholipase A1 (phosphatidate, n-C16:0) (periplasm), encoded by DIPFPMMO_01969.
- 2 Phosphatidylglycerol (dihexadec-9-enoyl, n-C16:1) <=> Cardiolipin (tetrahexadec-9-enoyl, n-C16:1) + glycerol in the periplasm. Cardiolipin synthase (periplasmic, n-C16:1), encoded by DIPFPMMO_03851 or DIPFPMMO_03407.
- Cardiolipin (tetrahexadec-9-enoyl, n-C16:1) + H2O => hydron + 1,2-dihexadec-9-enoyl-sn-glycerol 3-phosphate + Phosphatidylglycerol (dihexadec-9-enoyl, n-C16:1) in the periplasm. Cardiolipin hydrolase (periplasm, n-C16:1), no gene assigned.
- H2O + 1,2-dihexadec-9-enoyl-sn-glycerol 3-phosphate => 1,2-di-palmitoleoyl-2-sn-glycerol + phosphate in the periplasm. Phosphatidate phosphatase (periplasmic, n-C16:1), encoded by DIPFPMMO_03940.
- H2O + 1,2-dihexadec-9-enoyl-sn-glycerol 3-phosphate => 1-hexadec-9-enoyl-sn-glycerol 3-phosphate + hydron + palmitoleate in the periplasm. Phospholipase A2 (phosphatidate, n-C16:1) (periplasm), encoded by DIPFPMMO_01969.
- 1-hexadec-9-enoyl-sn-glycerol 3-phosphate + H2O => sn-glycerol 3-phosphate(2-) + hydron + palmitoleate in the periplasm. Lysophospholipase L1 (2-acylglycerophosphotidate, n-C16:1) (periplasm), encoded by DIPFPMMO_03064.
- H2O + 1,2-dihexadec-9-enoyl-sn-glycerol 3-phosphate => 2-hexadec-9-enoyl-sn-glycerol 3-phosphate + palmitoleate in the periplasm. Phospholipase A1 (phosphatidate, n-C16:1) (periplasm), encoded by DIPFPMMO_01969.
- H2O + Phosphatidylglycerol (dihexadec-9-enoyl, n-C16:1) => 2-Acyl-sn-glycero-3-phosphoglycerol (n-C16:1) + hydron + palmitoleate in the periplasm. Phospholipase A1 (phosphatidylglycerol, n-C16:1) (periplasm), encoded by DIPFPMMO_01969.
- H2O + Phosphatidylglycerol (dihexadec-9-enoyl, n-C16:1) => 1-Acyl-sn-glycero-3-phosphoglycerol (n-C16:1) + hydron + palmitoleate in the periplasm. Phospholipase A2 (phosphatidylglycerol, n-C16:1) (periplasm), encoded by DIPFPMMO_01969.
- 1-Acyl-sn-glycero-3-phosphoglycerol (n-C16:1) + H2O => sn-glycero-3-phosphoglycerol(1-) + hydron + palmitoleate in the periplasm. Lysophospholipase L1 (2-acylglycerophosphoglycerol, n-C16:1) (periplasm), encoded by DIPFPMMO_03064.
- 2 Phosphatidylglycerol (ditetradec-7-enoyl, n-C14:1) <=> Cardiolipin (tetratetradec-7-enoyl, n-C14:1) + glycerol in the periplasm. Cardiolipin synthase (periplasmic, n-C14:1), encoded by DIPFPMMO_03851 or DIPFPMMO_03407.
- Cardiolipin (tetratetradec-7-enoyl, n-C14:1) + H2O => hydron + 1,2-ditetradec-7-enoyl-sn-glycerol 3-phosphate + Phosphatidylglycerol (ditetradec-7-enoyl, n-C14:1) in the periplasm. Cardiolipin hydrolase (periplasm, n-C14:1), no gene assigned.
- H2O + 1,2-ditetradec-7-enoyl-sn-glycerol 3-phosphate => 1,2-di-(7Z-tetradecenoyl)-sn-glycerol + phosphate in the periplasm. Phosphatidate phosphatase (periplasmic, n-C14:1), encoded by DIPFPMMO_03940.
- H2O + 1,2-ditetradec-7-enoyl-sn-glycerol 3-phosphate => 1-tetradec-7-enoyl-sn-glycerol 3-phosphate + hydron + myristoleate in the periplasm. Phospholipase A2 (phosphatidate, n-C14:1) (periplasm), encoded by DIPFPMMO_01969.
- 1-tetradec-7-enoyl-sn-glycerol 3-phosphate + H2O => sn-glycerol 3-phosphate(2-) + hydron + myristoleate in the periplasm. Lysophospholipase L1 (2-acylglycerophosphotidate, n-C14:1) (periplasm), encoded by DIPFPMMO_03064.
- H2O + 1,2-ditetradec-7-enoyl-sn-glycerol 3-phosphate => 2-tetradec-7-enoyl-sn-glycerol 3-phosphate + myristoleate in the periplasm. Phospholipase A1 (phosphatidate, n-C14:1) (periplasm), encoded by DIPFPMMO_01969.
- H2O + Phosphatidylglycerol (ditetradec-7-enoyl, n-C14:1) => 2-Acyl-sn-glycero-3-phosphoglycerol (n-C14:1) + hydron + myristoleate in the periplasm. Phospholipase A1 (phosphatidylglycerol, n-C14:1) (periplasm), encoded by DIPFPMMO_01969.
- H2O + Phosphatidylglycerol (ditetradec-7-enoyl, n-C14:1) => 1-Acyl-sn-glycero-3-phosphoglycerol (n-C14:1) + hydron + myristoleate in the periplasm. Phospholipase A2 (phosphatidylglycerol, n-C14:1) (periplasm), encoded by DIPFPMMO_01969.
- 1-Acyl-sn-glycero-3-phosphoglycerol (n-C14:1) + H2O => sn-glycero-3-phosphoglycerol(1-) + hydron + myristoleate in the periplasm. Lysophospholipase L1 (2-acylglycerophosphoglycerol, n-C14:1) (periplasm), encoded by DIPFPMMO_03064.
- H2O + Phosphatidylglycerophosphate (ditetradec-7-enoyl, n-C14:1) => Phosphatidylglycerol (ditetradec-7-enoyl, n-C14:1) + phosphate in the periplasm. Phosphatidylglycerol phosphate phosphatase (periplasm, n-C14:1), encoded by DIPFPMMO_02984 or DIPFPMMO_03940.
- H2O + Phosphatidylglycerophosphate (dihexadecanoyl, n-C16:0) => Phosphatidylglycerol (dihexadecanoyl, n-C16:0) + phosphate in the periplasm. Phosphatidylglycerol phosphate phosphatase (periplasm, n-C16:0), encoded by DIPFPMMO_02984 or DIPFPMMO_03940.
- H2O + Phosphatidylglycerophosphate (dioctadecanoyl, n-C18:0) => Phosphatidylglycerol (dioctadecanoyl, n-C18:0) + phosphate in the periplasm. Phosphatidylglycerol phosphate phosphatase (periplasm, n-C18:0), encoded by DIPFPMMO_02984 or DIPFPMMO_03940.
- 2-tetradec-7-enoyl-sn-glycerol 3-phosphate + H2O => sn-glycerol 3-phosphate(2-) + 2 hydron + myristoleate in the cytosol. Lysophospholipase L2 (2-acylglycerophosphotidate, n-C14:1), encoded by DIPFPMMO_01973.
- CDP-dipalmitoyl-sn-glycerol(2-) + sn-glycerol 3-phosphate(2-) => cytidine 5'-monophosphate(2-) + hydron + Phosphatidylglycerophosphate (dihexadecanoyl, n-C16:0) in the cytosol. Phosphatidylglycerol synthase (n-C16:0), encoded by DIPFPMMO_04532.
- H2O + Phosphatidylglycerophosphate (dihexadecanoyl, n-C16:0) => Phosphatidylglycerol (dihexadecanoyl, n-C16:0) + phosphate in the cytosol. Phosphatidylglycerol phosphate phosphatase (n-C16:0), encoded by DIPFPMMO_02984 or DIPFPMMO_03940.
- Two linked disacharide pentapeptide murein units (uncrosslinked, middle of chain) => D-alanine + Two disacharide linked murein units, pentapeptide crosslinked tetrapeptide (A2pm->D-ala) (middle of chain) in the periplasm. Murein crosslinking transpeptidase 1A:(A2pm->D-ala) (periplasm), encoded by (DIPFPMMO_03253 and DIPFPMMO_02656 and DIPFPMMO_01501) or (DIPFPMMO_03253 and DIPFPMMO_02656 and DIPFPMMO_02719).
- H2O + Two disacharide linked murein units, pentapeptide crosslinked tetrapeptide (A2pm->D-ala) (middle of chain) => D-alanine + Two disacharide linked murein units, tetrapeptide corsslinked tetrapeptide (A2pm->D-ala) (middle of chain) in the periplasm. Murein D,D-carboxypeptidase (murein5px4p) (periplasm), encoded by DIPFPMMO_03250 or DIPFPMMO_01306 or DIPFPMMO_03459 or DIPFPMMO_00061 or DIPFPMMO_02942 or DIPFPMMO_00515.
- H2O + Two disacharide linked murein units, tetrapeptide corsslinked tetrapeptide (A2pm->D-ala) (middle of chain) => Two linked disacharide tetrapeptide murein units (uncrosslinked, middle of chain) in the periplasm. Murein D,D-endopeptidase (murein4px4p) (periplasm), encoded by DIPFPMMO_01306 or DIPFPMMO_00426 or DIPFPMMO_00240 or DIPFPMMO_04267 or DIPFPMMO_04478 or DIPFPMMO_00282 or DIPFPMMO_02942.
- Two linked disacharide tetrapeptide murein units (uncrosslinked, middle of chain) => 2 N-Acetyl-D-glucosamine(anhydrous)N-Acetylmuramyl-tetrapeptide in the periplasm. Murein lytic transglycosylase (murein4p4p) (periplasm), encoded by DIPFPMMO_01076 or DIPFPMMO_02565 or DIPFPMMO_00878 or DIPFPMMO_00758 or DIPFPMMO_03794 or DIPFPMMO_00644 or DIPFPMMO_02782 or DIPFPMMO_03719.
- N-Acetyl-D-glucosamine(anhydrous)N-Acetylmuramyl-tetrapeptide + H2O => L-alanine-D-glutamate-meso-2,6-diaminoheptanedioate-D-alanine + N-Acetyl-D-glucosamine(anhydrous)N-Acetylmuramic acid in the periplasm. N-Acetyl-D-glucosamine(anhydrous)N-Acetylmuramyl-tetrapeptide amidase (periplasm), encoded by DIPFPMMO_00911 or DIPFPMMO_02334 or DIPFPMMO_00520 or DIPFPMMO_03487.
- L-alanine-D-glutamate-meso-2,6-diaminoheptanedioate-D-alanine + H2O => L-alanine-D-glutamate-meso-2,6-diaminoheptanedioate + D-alanine in the periplasm. Tetrapeptide L,D-carboxypeptidase (periplasm), encoded by DIPFPMMO_00282.
- N-Acetyl-D-glucosamine(anhydrous)N-Acetylmuramyl-tetrapeptide + H2O => D-alanine + N-Acetyl-D-glucosamine(anhydrous)N-Acetylmuramyl-tripeptide in the periplasm. N-Acetyl-D-glucosamine(anhydrous)N-Acetylmuramyl-tetrapeptide L,D-carboxypeptidase (periplasmic), encoded by DIPFPMMO_00282.
- N-Acetyl-D-glucosamine(anhydrous)N-Acetylmuramyl-tripeptide + H2O => L-alanine-D-glutamate-meso-2,6-diaminoheptanedioate + N-Acetyl-D-glucosamine(anhydrous)N-Acetylmuramic acid in the periplasm. N-Acetyl-D-glucosamine(anhydrous)N-Acetylmuramyl-tripeptide amidase (periplasm), encoded by DIPFPMMO_02334 or DIPFPMMO_00520 or DIPFPMMO_00911 or DIPFPMMO_03487.
- H2O + Two linked disacharide tetrapeptide murein units (uncrosslinked, middle of chain) => D-alanine + Two linked disacharide tetrapeptide and tripeptide murein units (uncrosslinked, middle of chain) in the periplasm. Murein L,D-carboxypeptidase (murein4p4p) (periplasm), encoded by DIPFPMMO_03549 or DIPFPMMO_00054 or DIPFPMMO_03735 or DIPFPMMO_04294 or DIPFPMMO_03437.
- H2O + Two linked disacharide tetrapeptide and tripeptide murein units (uncrosslinked, middle of chain) => D-alanine + Two linked disacharide tripeptide murein units (uncrosslinked, middle of chain) in the periplasm. Murein L,D-carboxypeptidase (murein4p3p) (periplasm), encoded by DIPFPMMO_03735 or DIPFPMMO_03437 or DIPFPMMO_00054 or DIPFPMMO_04294 or DIPFPMMO_03549.
- Two linked disacharide tripeptide murein units (uncrosslinked, middle of chain) => 2 N-Acetyl-D-glucosamine(anhydrous)N-Acetylmuramyl-tripeptide in the periplasm. Murein lytic transglycosylase (murein3p3p) (periplasm), encoded by DIPFPMMO_02565 or DIPFPMMO_00878 or DIPFPMMO_00758 or DIPFPMMO_03794 or DIPFPMMO_01076 or DIPFPMMO_00644 or DIPFPMMO_02782 or DIPFPMMO_03719.
- Two linked disacharide tetrapeptide and tripeptide murein units (uncrosslinked, middle of chain) => N-Acetyl-D-glucosamine(anhydrous)N-Acetylmuramyl-tripeptide + N-Acetyl-D-glucosamine(anhydrous)N-Acetylmuramyl-tetrapeptide in the periplasm. Murein lytic transglycosylase (murein4p3p) (periplasm), encoded by DIPFPMMO_01076 or DIPFPMMO_02565 or DIPFPMMO_00878 or DIPFPMMO_00758 or DIPFPMMO_03794 or DIPFPMMO_00644 or DIPFPMMO_02782 or DIPFPMMO_03719.
- H2O + Two disacharide linked murein units, pentapeptide crosslinked tetrapeptide (A2pm->D-ala) (middle of chain) => D-alanyl-D-alanine zwitterion + Two disacharide linked murein units, tripeptide crosslinked tetrapeptide (A2pm->D-ala) (middle of chain) in the periplasm. Murein L,D-carboxypeptidase (murein5px4p) (periplasm), encoded by DIPFPMMO_03549 or DIPFPMMO_00054 or DIPFPMMO_03735 or DIPFPMMO_04294 or DIPFPMMO_03437.
- H2O + Two disacharide linked murein units, tripeptide crosslinked tetrapeptide (A2pm->D-ala) (middle of chain) => Two linked disacharide tetrapeptide and tripeptide murein units (uncrosslinked, middle of chain) in the periplasm. Murein D,D-endopeptidase (murein3px4p) (periplasm), encoded by DIPFPMMO_01306 or DIPFPMMO_00426 or DIPFPMMO_00240 or DIPFPMMO_04267 or DIPFPMMO_04478 or DIPFPMMO_00282 or DIPFPMMO_02942.
- H2O + Two disacharide linked murein units, pentapeptide crosslinked tetrapeptide (A2pm->D-ala) (middle of chain) => Two linked disacharide pentapeptide and tetrapeptide murein units (uncrosslinked, middle of chain) in the periplasm. Murein D,D-endopeptidase (murein5px4p) (periplasm), encoded by DIPFPMMO_01306 or DIPFPMMO_00426 or DIPFPMMO_00240 or DIPFPMMO_00282 or DIPFPMMO_02942 or DIPFPMMO_04267 or DIPFPMMO_04478.
- H2O + Two linked disacharide pentapeptide and tetrapeptide murein units (uncrosslinked, middle of chain) => D-alanine + Two linked disacharide tetrapeptide murein units (uncrosslinked, middle of chain) in the periplasm. Murein D,D-carboxypeptidase (murein5p4p) (periplasm), encoded by DIPFPMMO_03250 or DIPFPMMO_01306 or DIPFPMMO_03459 or DIPFPMMO_00061 or DIPFPMMO_00515 or DIPFPMMO_02942.
- Three linked disacharide pentapeptide murein units (uncrosslinked, middle of chain) => 2 D-alanine + Three disacharide linked murein units (pentapeptide crosslinked tetrapeptide (A2pm->D-ala) tetrapeptide corsslinked tetrapeptide (A2pm->D-ala)) (middle of chain) in the periplasm. Murein crosslinking transpeptidase 1A:(A2pm->D-ala) (periplasm), encoded by (DIPFPMMO_03253 and DIPFPMMO_02656 and DIPFPMMO_01501) or (DIPFPMMO_03253 and DIPFPMMO_02656 and DIPFPMMO_02719).
- H2O + Three disacharide linked murein units (pentapeptide crosslinked tetrapeptide (A2pm->D-ala) tetrapeptide corsslinked tetrapeptide (A2pm->D-ala)) (middle of chain) => D-alanine + Three disacharide linked murein units (tetrapeptide crosslinked tetrapeptide (A2pm->D-ala) & tetrapeptide corsslinked tetrapeptide (A2pm->D-ala)) (middle of chain) in the periplasm. Murein D,D-carboxypeptidase (murein5px4px4p) (periplasm), encoded by DIPFPMMO_03250 or DIPFPMMO_01306 or DIPFPMMO_03459 or DIPFPMMO_00061 or DIPFPMMO_00515 or DIPFPMMO_02942.
- H2O + Three disacharide linked murein units (tetrapeptide crosslinked tetrapeptide (A2pm->D-ala) & tetrapeptide corsslinked tetrapeptide (A2pm->D-ala)) (middle of chain) => Three disacharide linked murein units (tetrapeptide crosslinked tetrapeptide (A2pm->D-ala), one uncrosslinked tetrapaptide) (middle of chain) in the periplasm. Murein D,D-endopeptidase (murein4px4px4p) (periplasm), encoded by DIPFPMMO_01306 or DIPFPMMO_00426 or DIPFPMMO_00240 or DIPFPMMO_02942 or DIPFPMMO_00282 or DIPFPMMO_04267 or DIPFPMMO_04478.
- Three disacharide linked murein units (tetrapeptide crosslinked tetrapeptide (A2pm->D-ala), one uncrosslinked tetrapaptide) (middle of chain) => N-Acetyl-D-glucosamine(anhydrous)N-Acetylmuramyl-tetrapeptide + Two disacharide linked murein units, tetrapeptide corsslinked tetrapeptide (A2pm->D-ala) (middle of chain) in the periplasm. Murein lytic transglycosylase (murein4px4p4p) (periplasm), encoded by DIPFPMMO_02565 or DIPFPMMO_00878 or DIPFPMMO_00758 or DIPFPMMO_03794 or DIPFPMMO_01076 or DIPFPMMO_00644 or DIPFPMMO_02782 or DIPFPMMO_03719.
- Two linked disacharide pentapeptide murein units (uncrosslinked, middle of chain) => D-alanyl-D-alanine zwitterion + Two disacharide linked murein units, pentapeptide corsslinked tripeptide (A2pm->A2pm) (middle of chain) in the periplasm. Murein crosslinking transpeptidase 1B:(A2pm->A2pm) (periplasm), encoded by DIPFPMMO_04294 or DIPFPMMO_03549.
- H2O + Two disacharide linked murein units, pentapeptide corsslinked tripeptide (A2pm->A2pm) (middle of chain) => D-alanyl-D-alanine zwitterion + Two disacharide linked murein units, tripeptide crosslinked tripeptide (A2pm->A2pm) (middle of chain) in the periplasm. Murein L,D-carboxypeptidase (murein5px3p) (periplasm), encoded by DIPFPMMO_03549 or DIPFPMMO_00054 or DIPFPMMO_03735 or DIPFPMMO_04294 or DIPFPMMO_03437.
- H2O + Two disacharide linked murein units, tripeptide crosslinked tripeptide (A2pm->A2pm) (middle of chain) => Two linked disacharide tripeptide murein units (uncrosslinked, middle of chain) in the periplasm. Murein L,D-endopeptidase (murein3px3p) (periplasm), encoded by DIPFPMMO_00426.
- H2O + Two disacharide linked murein units, pentapeptide corsslinked tripeptide (A2pm->A2pm) (middle of chain) => Two linked disacharide pentapeptide and tripeptide murein units (uncrosslinked, middle of chain) in the periplasm. Murein L,D-endopeptidase (murein5px3p) (periplasm), encoded by DIPFPMMO_00426.
- H2O + Two linked disacharide pentapeptide and tripeptide murein units (uncrosslinked, middle of chain) => D-alanine + Two linked disacharide tetrapeptide and tripeptide murein units (uncrosslinked, middle of chain) in the periplasm. Murein D,D-carboxypeptidase (murein5p3p) (periplasm), encoded by DIPFPMMO_03250 or DIPFPMMO_01306 or DIPFPMMO_03459 or DIPFPMMO_00061 or DIPFPMMO_00515 or DIPFPMMO_02942.
- Protein disulfide isomerase II (oxidized) + 2 glutathionate(1-) => Protein disulfide isomerase II (reduced) + glutathione disulfide(2-) in the periplasm. DsbC:glutathione thiotransferase, encoded by DIPFPMMO_01001.
- Periplasmic disulfide isomerase/thiol-disulphide oxidase (oxidized) + 2 glutathionate(1-) => Periplasmic disulfide isomerase/thiol-disulphide oxidase (reduced) + glutathione disulfide(2-) in the periplasm. DsbG:glutathione thiotransferase, encoded by DIPFPMMO_03223.
- H2O + Phosphatidylethanolamine (ditetradec-7-enoyl, n-C14:1) => 1-Acyl-sn-glycero-3-phosphoethanolamine (n-C14:1) + hydron + myristoleate in the periplasm. Phospholipase A2 (phosphatidylethanolamine, n-C14:1) (periplasm), encoded by DIPFPMMO_01969.
- 1-Acyl-sn-glycero-3-phosphoethanolamine (n-C14:1) + H2O => glycerophosphatidylethanolamine + hydron + myristoleate in the periplasm. Lysophospholipase L1 (2-acylglycerophosphoethanolamine, n-C14:1) (periplasm), encoded by DIPFPMMO_03064.
- H2O + Phosphatidylethanolamine (dioctadec-11-enoyl, n-C18:1) => 1-Acyl-sn-glycero-3-phosphoethanolamine (n-C18:1) + hydron + oleate in the periplasm. Phospholipase A2 (phosphatidylethanolamine, n-C18:1) (periplasm), encoded by DIPFPMMO_01969.
- 1-Acyl-sn-glycero-3-phosphoethanolamine (n-C18:1) + H2O => glycerophosphatidylethanolamine + hydron + oleate in the periplasm. Lysophospholipase L1 (2-acylglycerophosphoethanolamine, n-C18:1) (periplasm), encoded by DIPFPMMO_03064.
- H2O + Phosphatidylethanolamine (ditetradecanoyl, n-C14:0) => 1-myristoyl-sn-glycero-3-phosphoethanolamine zwitterion + hydron + tetradecanoate in the periplasm. Phospholipase A2 (phosphatidylethanolamine, n-C14:0) (periplasm), encoded by DIPFPMMO_01969.
- H2O + Two linked disacharide pentapeptide murein units (uncrosslinked, middle of chain) => D-alanine + Two linked disacharide pentapeptide and tetrapeptide murein units (uncrosslinked, middle of chain) in the periplasm. Murein D,D-carboxypeptidase (murein5p5p) (periplasm), encoded by DIPFPMMO_03250 or DIPFPMMO_01306 or DIPFPMMO_03459 or DIPFPMMO_00061 or DIPFPMMO_00515 or DIPFPMMO_02942.
- N-Acetyl-D-glucosamine(anhydrous)N-Acetylmuramyl-tetrapeptide + H2O => N-acetyl-D-glucosamine + 1,6-anhydrous-N-Acetylmuramyl-tetrapeptide in the cytosol. N-Acetyl-D-glucosamine(anhydrous)N-Acetylmuramyl-tetrapeptide beta -1,4-N-acetylglucosaminidase, encoded by DIPFPMMO_03729.
- 1,6-anhydrous-N-Acetylmuramyl-tetrapeptide + H2O => D-alanine + 1,6-anhydrous-N-Acetylmuramyl-tripeptide in the cytosol. Anhydrous-N-Acetylmuramyl-tetrapeptide L,D-carboxypeptidase, encoded by DIPFPMMO_03793.
- 1,6-anhydrous-N-Acetylmuramyl-tetrapeptide + H2O => L-alanine-D-glutamate-meso-2,6-diaminoheptanedioate-D-alanine + 1,6-anhydro-N-acetyl-beta-muramate in the cytosol. Anhydrous-N-Acetylmuramyl-tetrapeptide amidase, encoded by DIPFPMMO_02680.
- H2O + Two linked disacharide pentapeptide murein units (uncrosslinked, middle of chain) => D-alanyl-D-alanine zwitterion + Two linked disacharide pentapeptide and tripeptide murein units (uncrosslinked, middle of chain) in the periplasm. Murein L,D-carboxypeptidase (murein5p5p) (periplasm), encoded by DIPFPMMO_03735 or DIPFPMMO_04294 or DIPFPMMO_03437 or DIPFPMMO_03549 or DIPFPMMO_00054.
- H2O + Phosphatidylglycerophosphate (didodecanoyl, n-C12:0) => Phosphatidylglycerol (didodecanoyl, n-C12:0) + phosphate in the periplasm. Phosphatidylglycerol phosphate phosphatase (periplasm, n-C14:0), encoded by DIPFPMMO_02984 or DIPFPMMO_03940.
- H2O + Phosphatidylglycerophosphate (dioctadec-11-enoyl, n-C18:1) => Phosphatidylglycerol (dioctadec-11-enoyl, n-C18:1) + phosphate in the periplasm. Phosphatidylglycerol phosphate phosphatase (periplasm, n-C18:1), encoded by DIPFPMMO_02984 or DIPFPMMO_03940.
- 2-Acyl-sn-glycero-3-phosphoglycerol (n-C14:0) + H2O => sn-glycero-3-phosphoglycerol(1-) + hydron + tetradecanoate in the cytosol. Lysophospholipase L2 (2-acylglycerophosphoglycerol, n-C14:0), encoded by DIPFPMMO_01973.
- 2-Acyl-sn-glycero-3-phosphoglycerol (n-C16:0) + H2O => sn-glycero-3-phosphoglycerol(1-) + hydron + hexadecanoate in the cytosol. Lysophospholipase L2 (2-acylglycerophosphoglycerol, n-C16:0), encoded by DIPFPMMO_01973.
- 2-Acyl-sn-glycero-3-phosphoglycerol (n-C12:0) + H2O => dodecanoate + sn-glycero-3-phosphoglycerol(1-) + hydron in the cytosol. Lysophospholipase L2 (2-acylglycerophosphoglycerol, n-C12:0), encoded by DIPFPMMO_01973.
- (Kdo)2-lipid A(6-) (E. coli) + Phosphatidylethanolamine (dihexadec-9enoyl, n-C16:1) => 1,2-di-palmitoleoyl-2-sn-glycerol + Phosphoethanolamine KDO(2)-lipid (A) in the periplasm. Phosphoethanolamine transferase (c-C16:1), encoded by DIPFPMMO_01665.
- CDP-dipalmitoyl-sn-glycerol(2-) + L-serine => cytidine 5'-monophosphate(2-) + hydron + Phosphatidylserine (dihexadecanoyl, n-C16:0) in the cytosol. Phosphatidylserine syntase (n-C16:0), encoded by DIPFPMMO_00671.
- H2O + Phosphatidylglycerophosphate (dihexadec-9-enoyl, n-C16:1) => Phosphatidylglycerol (dihexadec-9-enoyl, n-C16:1) + phosphate in the periplasm. Phosphatidylglycerol phosphate phosphatase (periplasm, n-C16:1), encoded by DIPFPMMO_02984 or DIPFPMMO_03940.
- H2O + Phosphatidylethanolamine (ditetradec-7-enoyl, n-C14:1) => 2-Acyl-sn-glycero-3-phosphoethanolamine (n-C14:1) + hydron + myristoleate in the periplasm. Phospholipase A1 (phosphatidylethanolamine, n-C14:1) (periplasm), encoded by DIPFPMMO_01969.
- 2-Acyl-sn-glycero-3-phosphoethanolamine (n-C12:0) + H2O => dodecanoate + glycerophosphatidylethanolamine + hydron in the cytosol. Lysophospholipase L2 (2-acylglycerophosphoethanolamine, n-C12:0), encoded by DIPFPMMO_01973.
- H2O + Phosphatidylethanolamine (didodecanoyl, n-C12:0) => PE(12:0/0:0) + dodecanoate + hydron in the periplasm. Phospholipase A2 (phosphatidylethanolamine, n-C12:0) (periplasm), encoded by DIPFPMMO_01969.
- 2-dodecanoyl-sn-glycerol 3-phosphate + H2O => dodecanoate + sn-glycerol 3-phosphate(2-) + 2 hydron in the cytosol. Lysophospholipase L2 (2-acylglycerophosphotidate, n-C12:0), encoded by DIPFPMMO_01973.
- H2O + Phosphatidylethanolamine (dihexadec-9enoyl, n-C16:1) => 1-Acyl-sn-glycero-3-phosphoethanolamine (n-C16:1) + hydron + palmitoleate in the periplasm. Phospholipase A2 (phosphatidylethanolamine, n-C16:1) (periplasm), encoded by DIPFPMMO_01969.
- 1-Acyl-sn-glycero-3-phosphoethanolamine (n-C16:1) + H2O => glycerophosphatidylethanolamine + hydron + palmitoleate in the periplasm. Lysophospholipase L1 (2-acylglycerophosphoethanolamine, n-C16:1) (periplasm), encoded by DIPFPMMO_03064.
- 2-tetradecanoyl-sn-glycerol 3-phosphate + H2O => sn-glycerol 3-phosphate(2-) + 2 hydron + tetradecanoate in the cytosol. Lysophospholipase L2 (2-acylglycerophosphotidate, n-C14:0), encoded by DIPFPMMO_01973.
- 2-hexadecanoyl-sn-glycerol 3-phosphate + H2O => sn-glycerol 3-phosphate(2-) + 2 hydron + hexadecanoate in the cytosol. Lysophospholipase L2 (2-acylglycerophosphotidate, n-C16:0), encoded by DIPFPMMO_01973.
- 2-hexadec-9-enoyl-sn-glycerol 3-phosphate + H2O => sn-glycerol 3-phosphate(2-) + 2 hydron + palmitoleate in the cytosol. Lysophospholipase L2 (2-acylglycerophosphotidate, n-C16:1), encoded by DIPFPMMO_01973.
- 2-octadecanoyl-sn-glycerol 3-phosphate + H2O => sn-glycerol 3-phosphate(2-) + 2 hydron + octadecanoate in the cytosol. Lysophospholipase L2 (2-acylglycerophosphotidate, n-C18:0), encoded by DIPFPMMO_01973.
- 2-octadec-11-enoyl-sn-glycerol 3-phosphate + H2O => sn-glycerol 3-phosphate(2-) + 2 hydron + oleate in the cytosol. Lysophospholipase L2 (2-acylglycerophosphotidate, n-C18:1), encoded by DIPFPMMO_01973.
- GTP(4-) + H2O => Cyclic pyranopterin monophosphate + diphosphate(3-) in the cytosol. Cyclic pyranopterin monophosphate synthase, encoded by DIPFPMMO_03401 and DIPFPMMO_03399.
- ATP(4-) + (R)-lipoic acid => Lipoyl-AMP + diphosphate(3-) in the cytosol. Lipoate-ATP adenylate transferase, encoded by DIPFPMMO_02559.
- Lipoyl-AMP => adenosine 5'-monophosphate(2-) + Lipoate (protein bound) in the cytosol. Lipoyl-adenylate protein ligase, encoded by DIPFPMMO_02559.
- H2O + 1-O-methyl-Beta-D-glucuronate => D-glucopyranuronate + methanol in the cytosol. 1-O-Methyl-Beta-D-glucuronidase, encoded by DIPFPMMO_04227.
- Fe-enterobactin + H2O => 2-3-dihydroxybenzoylserine trimer-Fe-III in the cytosol. Enterochelin Esterase (Fe containing), encoded by DIPFPMMO_03202.
- 2 2-3-dihydroxybenzoylserine trimer-Fe-III + NADPH(4-) => 2 2-3-dihydroxybenzoylserine trimer + 2 iron(2+) + 3 hydron + NADP(3-) in the cytosol. Fe(III)-(2,3-dihydroxybenzoylserine)3 reductase via NADPH, encoded by DIPFPMMO_01193.
- (S)-S-adenosyl-L-methionine + tellurite => S-adenosyl-L-homocysteine zwitterion + methanetelluronate(1-) in the cytosol. tellurite methyltransferase, encoded by DIPFPMMO_04060.
- (2S)-2-hydroxy-3,4-diketopentyl phosphate(2-) => 3-hydroxy-5-phosphonooxypentane-2,4-dione in the cytosol. Phospho-AI-2 isomerase, encoded by DIPFPMMO_04153.
- H2O + Isoprimeverose => D-glucopyranose + D-xylopyranose in the cytosol. ?-D-xyloside xylohydrolase, encoded by DIPFPMMO_01786.
- (Kdo)2-lipid A(6-) (E. coli) + Phosphatidylethanolamine (dioctadec-11-enoyl, n-C18:1) => 1,2-di-[(11Z)-octadecenoyl]glycerol + Phosphoethanolamine KDO(2)-lipid (A) in the periplasm. Phosphoethanolamine transferase (c-C16:1), encoded by DIPFPMMO_01665.
- FMN + H2O => phosphate + riboflavin in the periplasm. Acid phosphatase (FMN), encoded by DIPFPMMO_02949.
- 2-hydroxycyclohepta-1,4,6-triene-1-carboxyl-CoA + H2O => 2-hydroxycyclohepta-1,4,6-triene-1-carboxylate + coenzyme A(4-) in the cytosol. 2-hydroxycyclohepta-1,4,6-triene-1-carboxyl-CoA thioesterase, encoded by DIPFPMMO_04036.
- Ecoli_panGEMs__C16463 + H2O => pGpG(3-) in the cytosol. cyclic bis(3'->5')diguanylate 3'-guanylylhydrolase, encoded by DIPFPMMO_04435 and DIPFPMMO_03453 and DIPFPMMO_00283 and DIPFPMMO_00482 and DIPFPMMO_01643 and DIPFPMMO_02228 and DIPFPMMO_03025 and DIPFPMMO_03765.
- Ecoli_panGEMs__C11478 + (S)-S-adenosyl-L-methionine => Ecoli_panGEMs__C04728 + S-adenosyl-L-homocysteine zwitterion in the cytosol. S-adenosyl-L-methionine:tRNA 5-(aminomethyl)-2-thiouridylate N-methyltransferase, encoded by DIPFPMMO_00422.
- Ecoli_panGEMs__cph4 => 7-carboxylato-7-deazaguanine + Ecoli_panGEMs__nh4 in the cytosol. 6-carboxy-5,6,7,8-tetrahydropterin ammonia-lyase, encoded by DIPFPMMO_00841.
- Ecoli_panGEMs__acoa + L-glutamine => Ecoli_panGEMs__C02716 + coenzyme A(4-) in the cytosol. acyl-CoA:L-glutamine N-acyltransferase, encoded by DIPFPMMO_00941.
- Ecoli_panGEMs__C22293 + H2O => acetate + cytidine in the cytosol. N4-acetylcytidine amidohydrolase, encoded by DIPFPMMO_01008.
- Ecoli_panGEMs__C03798 => Ecoli_panGEMs__C03633 in the cytosol. peptidylproline cis-trans-isomerase, encoded by DIPFPMMO_01451 and DIPFPMMO_01469 and DIPFPMMO_01922 and DIPFPMMO_02377 and DIPFPMMO_02602 and DIPFPMMO_03094.
- 2 Ecoli_panGEMs__focytcc553 + Ecoli_panGEMs__h2o2 => 2 Ecoli_panGEMs__ficytc + 2 H2O in the cytosol. ferrocytochrome-c:hydrogen-peroxide oxidoreductase, encoded by DIPFPMMO_01632.
- Ecoli_panGEMs__C21171 + H2O => Ecoli_panGEMs__C08362 + Ecoli_panGEMs__C21172 in the cytosol. [Wnt]-O-(9Z)-hexadec-9-enoyl-L-serine acylhydrolase, encoded by DIPFPMMO_02357 and DIPFPMMO_03301.
- Ecoli_panGEMs__G10599 + Ecoli_panGEMs__G10618 => Ecoli_panGEMs__G00008 + Ecoli_panGEMs__G10622 in the cytosol. dolichyl beta-D-glucosyl-phosphate:alpha-D-Glc-(1->3)-alpha-D-Glc-(1->3)-alpha-D-Man-(1->2)-alpha-D-Man-(1->2)-alpha-D-Man-(1->3)-[alpha-D-Man-(1->2)-alpha-D-Man-(1->3)-[alpha-D-Man-(1->2)-alpha-D-Man-(1->6)]-alpha-D-Man-(1->6)]-beta-D-Man-(1->4)-beta-D-GlcNAc-(1->4)-alpha-D-GlcNAc-diphosphodolichol alpha-1,2-glucosyltransferase (configuration-retaining), encoded by DIPFPMMO_02933.
- Ecoli_panGEMs__cdpdag_cho + Ecoli_panGEMs__pglyc_cho => Ecoli_panGEMs__clpn_cho + cytidine 5'-monophosphate(2-) in the cytosol. CDP-diacylglycerol:phosphatidylglycerol diacylglycerolphosphotransferase (CMP-forming), encoded by DIPFPMMO_03669.
- glutathionate(1-) => Ecoli_panGEMs__5oxpro + L-cysteinylglycine zwitterion in the cytosol. glutathione gamma-glutamyl cyclotransferase (5-oxo-L-proline producing), encoded by DIPFPMMO_03821.
- Ecoli_panGEMs__C11516 + H2O => Ecoli_panGEMs__manglyc + phosphate in the cytosol. 2-O-(alpha-D-mannosyl)-3-phosphoglycerate phosphohydrolase, encoded by DIPFPMMO_00019.
- iron(3+) + Ferrichrome minus Fe(III) => Ferrichrome in the extracellular space. Ferrichrome Fe(III)-loading reaction (spontaneous), spontaneous (no gene).
- aerobactinate(3-) + iron(3+) => Aerobactin in the extracellular space. Aerobactin Fe-loading reaction (spontaneous), spontaneous (no gene).
- iron(3+) + Ferroxamine minus Fe(3) => Generic ferrioxamine-Fe-III in the extracellular space. Ferroxamine Fe3-loading reaction (spontaneous), spontaneous (no gene).
- enterobactin + iron(3+) => Fe-enterobactin in the extracellular space. Enterobactin Fe(III) binding (spontaneous), spontaneous (no gene).
- iron(3+) + Fe(III)hydoxamate, unloaded => Fe(III)hydroxamate in the extracellular space. Fe(III) hydroxamate Fe-loading reaction (spontaneaous), spontaneous (no gene).
- Coprogen unloaded (no Fe(III)) + iron(3+) => Coprogen in the extracellular space. Coprogen Fe-loading reaction (spontaneaous), spontaneous (no gene).
- 2 citrate(3-) + iron(3+) => Fe(III)dicitrate in the extracellular space. Dicitrate Fe(III) binding (spontaneous), spontaneous (no gene).
- 2 O16 antigen undecaprenyl diphosphate => hydron + (O16 antigen)x2 undecaprenyl diphosphate + ditrans,polycis-undecaprenyl diphosphate(3-) in the periplasm. O16 antigen polymerase (periplasm), encoded by GAP.
- (O16 antigen)x2 undecaprenyl diphosphate + O16 antigen undecaprenyl diphosphate => hydron + (O16 antigen)x3 undecaprenyl diphosphate + ditrans,polycis-undecaprenyl diphosphate(3-) in the periplasm. O16 antigen polymerase (periplasm), encoded by GAP.
- (O16 antigen)x3 undecaprenyl diphosphate + O16 antigen undecaprenyl diphosphate => hydron + (O16 antigen)x4 undecaprenyl diphosphate + ditrans,polycis-undecaprenyl diphosphate(3-) in the periplasm. O16 antigen polymerase (periplasm), encoded by GAP.
- Core oligosaccharide lipid A + (O16 antigen)x4 undecaprenyl diphosphate => hydron + (O16 antigen)x4 core oligosaccharide lipid A + ditrans,polycis-undecaprenyl diphosphate(3-) in the periplasm. O16 anitgen (x4) ligase (periplasm), encoded by GAP.
- citrate(3-) <=> cis-aconitate(3-) + H2O in the cytosol. aconitase (half-reaction A, Citrate hydro-lyase), encoded by DIPFPMMO_02688 or DIPFPMMO_03938.
- 2 Fe-enterobactin + NADPH(4-) => 2 enterobactin + 2 iron(2+) + hydron + NADP(3-) in the cytosol. Fe-enterobactin reduction via nadph, encoded by DIPFPMMO_01193.
- 2 Fe(III)dicitrate + NADPH(4-) => 4 citrate(3-) + 2 iron(2+) + hydron + NADP(3-) in the cytosol. Ferric-dicitrate reductase via nadph, encoded by DIPFPMMO_01193.